Cardiolipin Biosynthesis CL(a-13:0/i-14:0/i-19:0/i-22:0)[rac] (SMP0500088, PW525672)

Organism: Mus musculus
Category: Metabolite Pathway / Metabolic
Propagated by homology from PW398652

Summary
Cardiolipin (CL) is an important component of the inner mitochondrial membrane where it constitutes about 20% of the total lipid composition. It is essential for the optimal function of numerous enzymes that are involved in mitochondrial energy metabolism (Wikipedia). Cardiolipin biosynthesis occurs mainly in the mitochondria, but there also exists an alternative synthesis route for CDP-diacylglycerol that takes place in the endoplasmic reticulum. This second route may supplement this pathway. All membrane-localized enzymes are coloured dark green in the image. First, dihydroxyacetone phosphate (or glycerone phosphate) from glycolysis is used by the cytosolic enzyme glycerol-3-phosphate dehydrogenase [NAD(+)] to synthesize sn-glycerol 3-phosphate. Second, the mitochondrial outer membrane enzyme glycerol-3-phosphate acyltransferase esterifies an acyl-group to the sn-1 position of sn-glycerol 3-phosphate to form 1-acyl-sn-glycerol 3-phosphate (lysophosphatidic acid or LPA). Third, the enzyme 1-acyl-sn-glycerol-3-phosphate acyltransferase converts LPA into phosphatidic acid (PA or 1,2-diacyl-sn-glycerol 3-phosphate) by esterifying an acyl-group to the sn-2 position of the glycerol backbone. PA is then transferred to the inner mitochondrial membrane to continue cardiolipin synthesis. Fourth, magnesium-dependent phosphatidate cytidylyltransferase catalyzes the conversion of PA into CDP-diacylglycerol. Fifth, CDP-diacylglycerol--glycerol-3-phosphate 3-phosphatidyltransferase synthesizes phosphatidylglycerophosphate (PGP). Sixth, phosphatidylglycerophosphatase and protein-tyrosine phosphatase dephosphorylates PGP to form phosphatidylglycerol (PG). Last, cardiolipin synthase catalyzes the synthesis of cardiolipin by transferring a phosphatidyl group from a second CDP-diacylglycerol to PG. It requires a divalent metal cation cofactor.

Proteins
Glycerol-3-phosphate dehydrogenase [NAD(+)], cytoplasmic (Gpd1, P13707); Glycerol-3-phosphate dehydrogenase [NAD(+)], cytoplasmic (Gpd1, Q5DTS5); 1-Acyl-sn-glycerol-3-phosphate acyltransferase epsilon (Agpat5, Q9D1E8); 1-acyl-sn-glycerol-3-phosphate acyltransferase epsilon (Agpat5, Q8CGN6); Phosphatidate cytidylyltransferase 2 (Cds2, Q99L43); Phosphatidate cytidylyltransferase 2 (Cds2, Q6NSU1); CDP-diacylglycerol--glycerol-3-phosphate 3-phosphatidyltransferase, mitochondrial (Pgs1, Q8BHF7); CDP-diacylglycerol--glycerol-3-phosphate 3-phosphatidyltransferase, mitochondrial (Pgs1, Q8R4R7); Phosphatidylglycerophosphatase and protein-tyrosine phosphatase 1 (Ptpmt1, Q66GT5); Phosphatidylglycerophosphatase and protein-tyrosine phosphatase 1 (Ptpmt1, Q9D622); Glycerol-3-phosphate acyltransferase; Cardiolipin synthase

Genes in the diagram
Gpam, Crls1

Metabolites
Anteisotridecanoyl-CoA; CDP-DG(a-13:0/i-14:0); CDP-DG(i-19:0/i-22:0); Coenzyme A; Cytidine monophosphate; Cytidine triphosphate; Dihydroxyacetone phosphate; Glycerol 3-phosphate; Hydrogen Ion; Isotetradecanoyl-CoA; LysoPA(a-13:0/0:0); NAD; NADH; PA(a-13:0/i-14:0); PG(16:0/16:0); PGP(a-13:0/i-14:0); Phosphate; Pyrophosphate; Water

Reactions among these elements
1. Dihydroxyacetone phosphate + NADH => Glycerol 3-phosphate + NAD; catalyst: Glycerol-3-phosphate dehydrogenase [NAD(+)], cytoplasmic (Gpd1)
2. Anteisotridecanoyl-CoA + Glycerol 3-phosphate => Coenzyme A + LysoPA(a-13:0/0:0); catalyst: Glycerol-3-phosphate acyltransferase
3. LysoPA(a-13:0/0:0) + Isotetradecanoyl-CoA => PA(a-13:0/i-14:0) + Coenzyme A; catalyst: 1-Acyl-sn-glycerol-3-phosphate acyltransferase epsilon
4. Cytidine triphosphate + PA(a-13:0/i-14:0) => Pyrophosphate + CDP-DG(a-13:0/i-14:0); catalyst: Phosphatidate cytidylyltransferase 2
5. CDP-DG(a-13:0/i-14:0) + Glycerol 3-phosphate => PGP(a-13:0/i-14:0) + Cytidine monophosphate; catalyst: CDP-diacylglycerol--glycerol-3-phosphate 3-phosphatidyltransferase, mitochondrial

References
PMID 3027100, PMID 3755721, PMID 3015943, PMID 1721057, PMID 16682971, PMID 16141072